Cardiolipin Biosynthesis CL(12:0/16:1(9Z)/18:0/18:1(9Z)) (PW007445)

Organism: Saccharomyces cerevisiae S288C
Source: YMDB

Proteins:
Probable 1-acyl-sn-glycerol-3-phosphate acyltransferase (SLC1, YDL052C, P33333); Glycerol-3-phosphate O-acyltransferase 1 (GPT1, YBL011W, P32784); Glycerol-3-phosphate O-acyltransferase 2 (GPT2, YKR067W, P36148); Lysophospholipid acyltransferase (ALE1, YOR175C, Q08548); CDP-diacylglycerol--glycerol-3-phosphate 3-phosphatidyltransferase (PGS1, YCL004W, P25578); Phosphatidate cytidylyltransferase (CDS1, YBR029C, P38221); Cardiolipin synthase (CRD1, YDL142C, Q07560); Lipase 5 (TGL5, YOR081C, Q12043); Lipase 4 (TGL4, YKR089C, P36165); Phosphatidylglycerophosphatase GEP4, mitochondrial (GEP4, YHR100C, P38812); Taz1p (N1NWI7); Cld1p (N1P9W4); Mitochondrial distribution and morphology protein 35 (MDM35, YKL053C-A, O60200); Mitochondrial distribution and morphology protein 10 (MDM10, YAL010C, P18409); Maintenance of mitochondrial morphology protein 1 (MMM1, YLL006W, P41800); Mitochondrial distribution and morphology protein 34 (MDM34, YGL219C, P53083); Phosphatidate cytidylyltransferase, mitochondrial (TAM41, YGR046W, P53230); Protein UPS1, mitochondrial (UPS1, YLR193C, Q05776); Lysophosphatidic acid:oleoyl-CoA acyltransferase 1 (LOA1, YPR139C, Q06508); Mitochondrial distribution and morphology protein 12 (MDM12, YOL009C, Q92328)

Metabolites:
Coenzyme A; Glycerol 3-phosphate; Pyrophosphate; LPA(16:0/0:0); Cytidine triphosphate; Palmityl-CoA; Dihydroxyacetone phosphate; Cytidine monophosphate; NADPH; NADP; hexadec-2-enoyl-CoA; palmitoyl-CoA; hydron; water; phosphate; PA(12:0/16:1(9Z)); PA(16:0/16:1(9Z)); CL(12:0/16:1(9Z)/18:0/18:1(9Z)); 1-MLCL(0:0/12:0/16:1(9Z)/18:0); 2-MLCL(12:0/16:1(9Z)/18:0/0:0); CDP-DG(12:0/16:1(9Z)); CDP-DG(18:0/18:1(9Z)); PGP(16:0/16:0); PG(16:0/16:0); Glycerone phosphate

Reactions of these enzymes among the pathway's metabolites:
1. PA(12:0/16:1(9Z)) + Hydrogen Ion + Cytidine triphosphate => Pyrophosphate + CDP-DG(12:0/16:1(9Z)); enzyme: Phosphatidate cytidylyltransferase (CDS1), Phosphatidate cytidylyltransferase, mitochondrial (TAM41)
2. CDP-DG(12:0/16:1(9Z)) + Glycerol 3-phosphate => PGP(16:0/16:0) + Hydrogen Ion + Cytidine monophosphate; enzyme: CDP-diacylglycerol--glycerol-3-phosphate 3-phosphatidyltransferase (PGS1)
3. PGP(16:0/16:0) + water => phosphate + PG(16:0/16:0); enzyme: Phosphatidylglycerophosphatase GEP4, mitochondrial (GEP4)
4. PG(16:0/16:0) + CDP-DG(18:0/18:1(9Z)) => Cytidine monophosphate + Hydrogen Ion + CL(12:0/16:1(9Z)/18:0/18:1(9Z)); enzyme: Cardiolipin synthase (CRD1)
5. CL(12:0/16:1(9Z)/18:0/18:1(9Z)) => 1-MLCL(0:0/12:0/16:1(9Z)/18:0); enzyme: Cld1p (N1P9W4)
6. 2-MLCL(12:0/16:1(9Z)/18:0/0:0) => CL(12:0/16:1(9Z)/18:0/18:1(9Z)); enzyme: Taz1p (N1NWI7)